Tyrosine metabolism in an organism or community that the file does not name
Subsystem of CP058975 (sDiegoMart/coralme), a genome-scale metabolic model of an organism or community that the file does not name. It holds 4 reactions and 3 genes.
The model file names no subsystems; reactions are grouped by the subsystem or pathway that their identifiers have in BiGG, VMH, KEGG or MetaCyc, so a group may be only a fragment of its pathway.

1. Homogentisateoxygen 1 2 oxidoreductase  decyclizing (HGNTOR), EC 1.13.11.5
   O2 + Homogentisate -> H+ + 4 Maleylacetoacetate  (cytosol)
   Genes: G_PA14_38510 [HXW90_05715]

2. Maleylacetoacetate isomerase (MACACI), EC 5.2.1.2, 5.2.1.4
   4 Maleylacetoacetate -> 4 Fumarylacetoacetate  (cytosol)
   Genes: G_PA14_38550 [HXW90_05725]

3. Fumarylacetoacetase (FUMAC), EC 3.7.1.2
   H2O + 4 Fumarylacetoacetate -> H+ + Acetoacetate + Fumarate  (cytosol)
   Genes: G_PA14_38530 [HXW90_05720]

4. TYRDH, EC 1.4.3.4, 1.4.3.22, 1.4.9.2, 1.4.3.21, 1.4.99.4
   H2O + O2 + Tyramine <-> Hydrogen peroxide + Ammonium + 4-Hydroxyphenylacetaldehyde  (cytosol)